KBase model GCF_000166415.1: Cysteine and methionine metabolism
Organism: Halanaerobium hydrogeniformans
12 reactions and 13 genes.
The model file names no subsystems; reactions are grouped by the subsystem or pathway that their identifiers have in BiGG, VMH, KEGG or MetaCyc, so a group may be only a fragment of its pathway.

1. acetyl-CoA:L-serine O-acetyltransferase, EC 2.3.1.30
   Acetyl-CoA + L-Serine -> CoA + O-Acetyl-L-serine  (cytosol)
   Genes: HALSA_RS11995

2. O3-acetyl-L-serine:hydrogen-sulfide 2-amino-2-carboxyethyltransferase, EC 2.5.1.47, 2.5.1.65
   H2S + O-Acetyl-L-serine -> Acetate + L-Cysteine  (cytosol)
   Genes: HALSA_RS10845 and HALSA_RS08750 and HALSA_RS11990

3. L-Cysteine hydrogen-sulfide-lyase (deaminating; pyruvate-forming), EC 4.1.99.1, 4.4.1.1, 4.4.1.28
   H2O + L-Cysteine -> NH3 + Pyruvate + H+ + H2S  (cytosol)
   Genes: HALSA_RS06605

4. O4-succinyl-L-homoserine:hydrogen sulfide S-(3-amino-3-carboxypropyl)transferase, EC 2.5.1.-, 2.5.1.48
   H2S + O-Succinyl-L-homoserine -> Succinate + Homocysteine  (cytosol)
   Genes: HALSA_RS04875

5. 5-Methyltetrahydrofolate:L-homocysteine S-methyltransferase, EC 2.1.1.13
   Homocysteine + 5-Methyltetrahydrofolate <-> L-Methionine + Tetrahydrofolate  (cytosol)
   Genes: HALSA_RS08710 or HALSA_RS08715

6. ATP:L-methionine S-adenosyltransferase, EC 2.5.1.6
   H2O + ATP + L-Methionine -> Phosphate + PPi + S-Adenosyl-L-methionine + H+  (cytosol)
   Genes: HALSA_RS08040

7. S-Adenosyl-L-homocysteine hydrolase, EC 3.3.1.1
   H2O + S-Adenosyl-homocysteine <-> Homocysteine + Adenosine  (cytosol)
   Genes: HALSA_RS10750

8. O-acetyl-L-homoserine:hydrogen sulfide S-(3-amino-3-carboxypropyl)transferase, EC 2.5.1.49, 4.2.99.10
   H2S + O-Acetyl-L-homoserine -> Acetate + Homocysteine  (cytosol)
   Genes: HALSA_RS04875

9. S-methyl-5'-thioadenosine:phosphate S-methyl-5-thio-alpha-D-ribosyl-transferase, EC 2.4.2.28
   Phosphate + 5-Methylthioadenosine <-> Adenine + methylthioribose-1-phosphate  (cytosol)
   Genes: HALSA_RS06045

10. 5-Methylthio-5-deoxy-D-ribose-1-phosphate ketol-isomerase, EC 5.3.1.23
   methylthioribose-1-phosphate <-> methylthioribulose-1-phosphate  (cytosol)
   Genes: HALSA_RS06660

11. O-acetyl-L-homoserine acetate-lyase (L-homocysteine forming)
   H2S2O3 + O-Acetyl-L-homoserine + trdrd -> Acetate + H+ + Sulfite + Homocysteine + trdox  (cytosol)
   Genes: HALSA_RS04875

12. Succinyl-CoA:L-homoserine O-succinyltransferase, EC 2.3.1.46
   Succinyl-CoA + L-Homoserine -> CoA + O-Succinyl-L-homoserine  (cytosol)
   Genes: HALSA_RS04880